One subsystem of 40091.23 (emmamglass/PATHGENN), a genome-scale metabolic model of Helcococcus kunzii: 18 reactions and 29 genes.
The model file names no subsystems; reactions are grouped by the subsystem or pathway that their identifiers have in BiGG, VMH, KEGG or MetaCyc, so a group may be only a fragment of its pathway.
The model names genes by KEGG entries, such as nmk:CHR53_23370. These are probably homologs, not this organism's own genes.

1. chitobiose N-acetylglucosaminohydrolase, EC 3.2.1.52
   Chitobiose + H2O ⇌ 2 N-Acetyl-beta-D-glucosamine  (cytosol)
   Genes: nmk:CHR53_23370 or rbar:AWN76_000305 or sor:SOR_0054 or csep:CP523_03815 or ssv:SSU98_0630 or efa:EF0114 or vil:CFK37_19315 or hhd:HBHAL_2473 or sgw:D7D53_00670

2. Protein-N(pai)-phosphohistidine:sugar N(pai)-phosphotransferase, EC 2.7.1.69
   N-Acetyl-beta-D-glucosamine + Protein N-pros-phosphohistidine ⇌ N-Acetyl-D-glucosamine 6-phosphate + Protein histidine  (cytosol)
   Genes: sri:SELR_01750 or eth:CK496_02605 or apr:Apre_0083

3. N-Acetylmuramate 6-Phosphate Hydro-Lyase (N-Acetyl-D-Glucosamine 6-Phosphate Forming), EC 4.2.1.126
   2-acetamido-3-O-[(1R)-1-carboxylatoethyl]-2-deoxy-6-O-phosphonato-beta-D-glucopyranose + H2O ⇌ D-Lactate + N-Acetyl-D-glucosamine 6-phosphate  (cytosol)
   Genes: erb:A4V01_02520

4. N-Acetyl-D-glucosamine-6-phosphate amidohydrolase, EC 3.5.1.25
   H2O + N-Acetyl-D-glucosamine 6-phosphate ⇌ D-Glucosamine phosphate + Acetate  (cytosol)
   Genes: apr:Apre_0077 or dth:DICTH_1953

5. Phosphoglucosamine Mutase, EC 5.4.2.10
   D-Glucosamine phosphate ⇌ D-Glucosamine1-phosphate  (cytosol)
   Genes: bprl:CL2_24590

6. Glucosamine-1-Phosphate N-Acetyltransferase, EC 2.3.1.157
   Acetyl-CoA + D-Glucosamine1-phosphate → CoA + H+ + N-Acetyl-D-glucosamine1-phosphate  (cytosol)
   Genes: pmic:NW74_04555

7. Udp-N-Acetylglucosamine Diphosphorylase, EC 2.7.7.23
   N-Acetyl-D-glucosamine1-phosphate + UTP ⇌ PPi + UDP-N-acetylglucosamine  (cytosol)
   Genes: pmic:NW74_04555

8. Udp-N-Acetylglucosamine Hydro-Lyase (Inverting; Udp-2-Acetamido-2,6-Dideoxy-Beta-L-Arabino-Hexos-4-Ulose-Forming), EC 4.2.1.115
   UDP-N-acetylglucosamine → UDP-2-acetamido-2,6-dideoxy-beta-L-arabino-4-hexulose + H2O  (cytosol)
   Genes: gah:GAH_01467

9. Phosphoenolpyruvate:Udp-N-Acetyl-D-Glucosamine 1-Carboxyvinyl-Transferase, EC 2.5.1.7
   UDP-N-acetylglucosamine + Phosphoenolpyruvate → UDP-N-acetylglucosamine enolpyruvate + Phosphate  (cytosol)
   Genes: fma:FMG_1500

10. UDP-N-acetylmuramate:NADP+ oxidoreductase, EC 1.1.1.158, 1.3.1.98
   NADP + UDP-MurNAc ⇌ UDP-N-acetylglucosamine enolpyruvate + NADPH + H+  (cytosol)
   Genes: efa:EF2489 or apr:Apre_0671

11. UDP-N-acetylmuramate:NADP+ oxidoreductase, EC 1.1.1.158, 1.3.1.98
   UDP-MurNAc + NAD ⇌ NADH + H+ + UDP-N-acetylglucosamine enolpyruvate  (cytosol)
   Genes: efa:EF2489 or apr:Apre_0671

12. D-Glucosamine-6-Phosphate Aminohydrolase (Ketol Isomerizing), EC 3.5.99.6
   H2O + D-Glucosamine phosphate ⇌ NH3 + 6-O-phosphonato-beta-D-fructofuranose  (cytosol)
   Genes: cia:BEN51_01065

13. N-Acetyl-D-glucosamine 6-phosphate 2-epimerase, EC 5.1.3.9
   N-Acetyl-D-glucosamine 6-phosphate ⇌ N-Acetylmannosamine 6-phosphate  (cytosol)
   Genes: ebm:SG0102_26160

14. Atp:N-Acetyl-D-Glucosamine 6-Phosphotransferase, EC 2.7.1.59
   ATP + N-Acetyl-beta-D-glucosamine ⇌ ADP + H+ + N-Acetyl-D-glucosamine 6-phosphate  (cytosol)
   Genes: cgo:Corgl_1762

15. Protein-N(pai)-phosphohistidine:sugar N(pai)-phosphotransferase, EC 2.7.1.69
   N-Acetylmuramate + Protein N-pros-phosphohistidine ⇌ Protein histidine + 2-acetamido-3-O-[(1R)-1-carboxylatoethyl]-2-deoxy-6-O-phosphonato-beta-D-glucopyranose  (cytosol)
   Genes: pbq:C3V37_00995

16. Udp-4-Deoxy-4-Formamido-L-Arabinose:Undecaprenyl-Phosphate 4-Deoxy-4-Formamido-L-Arabinosyltransferase, EC 2.4.2.-, 2.7.8.30
   UDP-L-Ara4FN + H+ + Undecaprenylphosphate ⇌ Undecaprenyl phosphate alpha-L-Ara4FN + UDP  (cytosol)
   Genes: acii:C4901_01075 or bpb:bpr_I2547

17. N-Acetylneuraminate pyruvate-lyase (N-acetyl-D-mannosamine-forming), EC 4.1.3.3
   5-acetamido-3,5-dideoxy-D-glycero-beta-D-galacto-non-2-ulopyranosonate ⇌ N-Acetyl-D-mannosamine + Pyruvate  (cytosol)
   Genes: csep:CP523_10750

18. rxn07474, EC 2.6.1.87, 2.6.1.92
   UDP-L-Ara4O + L-Glutamate ⇌ UDP-L-Ara4N + 2-Oxoglutarate  (cytosol)
   Genes: ded:DHBDCA_p2675

Genes: nmk:CHR53_23370, rbar:AWN76_000305, sor:SOR_0054, csep:CP523_03815, ssv:SSU98_0630, efa:EF0114, vil:CFK37_19315, hhd:HBHAL_2473, sgw:D7D53_00670, acii:C4901_01075, bpb:bpr_I2547, csep:CP523_10750, sri:SELR_01750, eth:CK496_02605, apr:Apre_0083, erb:A4V01_02520, gah:GAH_01467, pbq:C3V37_00995, apr:Apre_0077, dth:DICTH_1953, bprl:CL2_24590, ded:DHBDCA_p2675, efa:EF2489, apr:Apre_0671, ebm:SG0102_26160, cia:BEN51_01065, pmic:NW74_04555, fma:FMG_1500, cgo:Corgl_1762

Subsystem: Amino sugar and nucleotide sugar metabolism